Biotin metabolism in Escherichia coli 2362 75
Subsystem of AGORA2 Escherichia coli 2362 75, a genome-scale metabolic model of Escherichia coli 2362 75, version 2.01. It holds 17 reactions and 11 genes.

1. 8-amino-7-oxononanoate synthase, EC 2.3.1.47
   L-alanine + proton + Pimeloyl-CoA ⇌ 8-Amino-7-oxononanoate + Carbon dioxide + Coenzyme A  (cytosol)

2. adenosylmethionine-8-amino-7-oxononanoate transaminase, EC 2.6.1.62
   8-Amino-7-oxononanoate + S-Adenosyl-L-methionine ⇌ S-Adenosyl-4-methylthio-2-oxobutanoate + 7,8-Diaminononanoate  (cytosol)
   Genes: 670897.3.3491.peg

3. dethiobiotin synthase, EC 6.3.3.3
   ATP + Carbon dioxide + 7,8-Diaminononanoate → ADP + Dethiobiotin + 3 proton + hydrogenphosphate  (cytosol)
   Genes: 670897.3.2331.peg or 670897.3.3495.peg

4. Biotin synthase, EC 2.8.1.6
   S-Adenosyl-L-methionine + Dethiobiotin + Sulfur → Biotin + 5-Deoxyadenosine + proton + L-methionine  (cytosol)
   Genes: 670897.3.3492.peg

5. Biotin-amide amidohydrolase
   Biotin amide + Water ⇌ Biotin + Ammonium  (cytosol)
   Genes: EC236275_RS18445 or WP_001314333.1

6. biotin-carboxyl-carrier-protein:carbon-dioxide ligase (ADP-forming)
   Holocarboxylase (biotin covalent bound to Lys residue of apoC) + ATP + Bicarbonate → ADP + Carboxybiotin-carboxyl-carrier protein + proton + hydrogenphosphate  (cytosol)
   Genes: (EC236275_RS18535 and unknown gene and EC236275_RS04940 and EC236275_RS04935) or WP_000815561.1

7. Biotinidase (Biotin), EC 3.5.1.12
   Biocytin + Water → Biotin + L-lysine  (cytosol)
   Genes: EC236275_RS18445 or WP_001314333.1

8. Malonyl-CoA methyltransferase BioC, EC 2.1.1.197
   S-Adenosyl-L-methionine + Malonyl-CoA → S-Adenosyl-L-homocysteine + Malonyl-CoA methyl ester  (cytosol)

9. Malonyl-CoA condensation catalyzed by FabH
   proton + Malonyl-[acyl-carrier protein] + Malonyl-CoA methyl ester → 3-ketoglutaryl-ACP methyl ester + Carbon dioxide + Coenzyme A  (cytosol)

10. 3-ketoacyl-ACP-reductase (FabG)
   3-ketoglutaryl-ACP methyl ester + proton + Nicotinamide adenine dinucleotide phosphate - reduced → 3-hydroxyglutaryl-ACP methyl ester + Nicotinamide adenine dinucleotide phosphate  (cytosol)

11. 3-hydroxyacyl-ACP-dehydratase (FabZ)
   3-hydroxyglutaryl-ACP methyl ester → Enoylglutaryl-ACP methyl ester + Water  (cytosol)

12. Enoyl-ACP-reductase (FabI)
   Enoylglutaryl-ACP methyl ester + proton + Nicotinamide adenine dinucleotide phosphate - reduced → Glutaryl-ACP methyl ester + Nicotinamide adenine dinucleotide phosphate  (cytosol)

13. Glutaryl-ACP condensation catalyzed by FabB or FabF
   Glutaryl-ACP methyl ester + proton + Malonyl-[acyl-carrier protein] → 3-ketopimeloyl-ACP methyl ester + acyl carrier protein + Carbon dioxide  (cytosol)

14. 3-ketoacyl-ACP-reductase (FabG)
   3-ketopimeloyl-ACP methyl ester + proton + Nicotinamide adenine dinucleotide phosphate - reduced → 3-hydroxypimeloyl-ACP methyl ester + Nicotinamide adenine dinucleotide phosphate  (cytosol)

15. 3-hydroxyacyl-ACP-dehydratase (FabZ)
   3-hydroxypimeloyl-ACP methyl ester → Enoylpimeloyl-ACP methyl ester + Water  (cytosol)

16. Enoyl-ACP-reductase (FabI)
   Enoylpimeloyl-ACP methyl ester + proton + Nicotinamide adenine dinucleotide phosphate - reduced → Nicotinamide adenine dinucleotide phosphate + Pimeloyl-ACP methyl ester  (cytosol)

17. Cleavage of ester from pimeloyl-ACP methyl ester (BioH), EC 3.1.1.85
   Water + Pimeloyl-ACP methyl ester → proton + methanol + Pimeloyl-ACP  (cytosol)
   Genes: 670897.3.3947_4.peg

Genes: 670897.3.3491.peg, EC236275_RS18445, WP_001314333.1, EC236275_RS18535, EC236275_RS04940, EC236275_RS04935, WP_000815561.1, 670897.3.3492.peg, 670897.3.2331.peg, 670897.3.3495.peg, 670897.3.3947_4.peg